Cardiolipin Biosynthesis CL(10:0/i-14:0/i-14:0/18:0) (SMP0604207)

Organism: Rattus norvegicus
Category: Metabolite Pathway / Metabolic
Propagated by homology from SMP0181242

Description:
Cardiolipin (CL) is an important component of the inner mitochondrial membrane where it constitutes about 20% of the total lipid composition. It is essential for the optimal function of numerous enzymes that are involved in mitochondrial energy metabolism (Wikipedia). Cardiolipin biosynthesis occurs mainly in the mitochondria, but there also exists an alternative synthesis route for CDP-diacylglycerol that takes place in the endoplasmic reticulum. This second route may supplement this pathway. All membrane-localized enzymes are coloured dark green in the image. First, dihydroxyacetone phosphate (or glycerone phosphate) from glycolysis is used by the cytosolic enzyme glycerol-3-phosphate dehydrogenase [NAD(+)] to synthesize sn-glycerol 3-phosphate. Second, the mitochondrial outer membrane enzyme glycerol-3-phosphate acyltransferase esterifies an acyl-group to the sn-1 position of sn-glycerol 3-phosphate to form 1-acyl-sn-glycerol 3-phosphate (lysophosphatidic acid or LPA). Third, the enzyme 1-acyl-sn-glycerol-3-phosphate acyltransferase converts LPA into phosphatidic acid (PA or 1,2-diacyl-sn-glycerol 3-phosphate) by esterifying an acyl-group to the sn-2 position of the glycerol backbone. PA is then transferred to the inner mitochondrial membrane to continue cardiolipin synthesis. Fourth, magnesium-dependent phosphatidate cytidylyltransferase catalyzes the conversion of PA into CDP-diacylglycerol. Fifth, CDP-diacylglycerol--glycerol-3-phosphate 3-phosphatidyltransferase synthesizes phosphatidylglycerophosphate (PGP). Sixth, phosphatidylglycerophosphatase and protein-tyrosine phosphatase dephosphorylates PGP to form phosphatidylglycerol (PG). Last, cardiolipin synthase catalyzes the synthesis of cardiolipin by transferring a phosphatidyl group from a second CDP-diacylglycerol to PG. It requires a divalent metal cation cofactor.

References:
PMID 15057822, PMID 22673903, PMID 15489334, PMID 15632090